One subsystem of AGORA2 Staphylococcus aureus 930918 3, a genome-scale metabolic model of Staphylococcus aureus 930918 3, version 2.01: 7 reactions and 9 genes.

reaction | equation | compartment | EC | gene rule | PMID
Formate Dehydrogenase | Formate + NAD+ -> CO2 + NADH | cytosol | 1.2.1.2 | SA930_RS07520 or SA930_RS00145 or SA930_RS07365 | -
Glycoaldehyde:CO2 ligase | CO2 + glycolaldehyde -> H+ + 3-hydroxypyruvate | cytosol | 4.1.1.40 | - | -
glu-L[c]:ferredoxin oxidoreductase (transaminating) | Oxidized ferredoxin + 2 L-glutamate <-> 2-Oxoglutarate + Reduced ferredoxin + L-glutamine | cytosol | 1.4.7.1 | 452948.4.1842_5.peg | -
Glyoxylate Oxidase | glyoxylate + H2O + NAD+ -> 2 H+ + NADH + oxalate(2-) | cytosol | - | SA930_RS09430 or SA930_RS10660 | -
Glycolate dehydrogenase (NAD) | glyoxylate + H+ + NADH -> glycolate + NAD+ | cytosol | 1.1.1.26 | (SA930_RS11470 or SA930_RS07495) and (SA930_RS07495 or SA930_RS11470) | -
Glycolate Dehydrogenase (NADP) | glyoxylate + H+ + NADPH -> glycolate + NADP+ | cytosol | 1.1.1.79 | (SA930_RS07495 or SA930_RS11470) and (SA930_RS11470 or SA930_RS07495) | -
Phosphoglycolate Phosphatase | 2-phosphonatoglycolate(3-) + H2O -> glycolate + phosphate | cytosol | 3.1.3.18 | SA930_RS06400 | -

Genes: SA930_RS07520, SA930_RS00145, SA930_RS07365, 452948.4.1842_5.peg, SA930_RS09430, SA930_RS10660, SA930_RS11470, SA930_RS07495, SA930_RS06400

Subsystem: Glyoxylate and dicarboxylate metabolism